Leptolyngbya_sp.O-77 (paromita98/RECONSTRUCTION-OF-GENOME-SCALE-METABOLIC-MODEL): ARGSYN-SUCC-PWY
Organism: an organism or community that the file does not name
5 reactions and 5 genes.

1. hydrogen-carbonate:L-glutamine amido-ligase (ADP-forming, carbamate-phosphorylating) (rxn00414_c0), EC 6.3.5.5, 2.7.2.9
   H2O + 2 ATP + L-Glutamine + H2CO3 → Phosphate + 2 H+ + 2 ADP + L-Glutamate + Carbamoylphosphate  (cytosol)
   Genes: NZ_AP017367_1_1742172_1741045 and NZ_AP017367_1_739502_742768
   KEGG R00575; MetaNetX MNXR96485

2. N2-succinyl-L-ornithine:2-oxoglutarate 5-aminotransferase (rxn02944_c0), EC 2.6.1.81
   2-Oxoglutarate + N2-Succinyl-L-ornithine ⇌ L-Glutamate + N-Succinyl-L-glutamate 5-semialdehyde  (cytosol)
   Genes: NZ_AP017367_1_4855117_4853894
   KEGG R04217; MetaNetX MNXR104477

3. L-Citrulline:L-aspartate ligase (AMP-forming) (rxn01434_c0), EC 6.3.4.5
   ATP + L-Aspartate + Citrulline → PPi + 2 H+ + AMP + L-Argininosuccinate  (cytosol)
   Genes: NZ_AP017367_1_1398239_1399429
   MetaNetX MNXR95949

4. 2-(Nomega-L-arginino)succinate arginine-lyase (fumarate-forming) (rxn00802_c0), EC 4.3.2.1
   L-Argininosuccinate ⇌ Fumarate + L-Arginine  (cytosol)
   Genes: NZ_AP017367_1_292109_293479
   MetaNetX MNXR95948

5. rxn07456 (rxn07456_c0), EC 6.3.5.5, 2.7.2.9
   NH3 + 2 ATP + H2CO3 → Phosphate + 2 H+ + 2 ADP + Carbamoylphosphate  (cytosol)
   Genes: NZ_AP017367_1_1742172_1741045 and NZ_AP017367_1_739502_742768
   KEGG R07641; MetaNetX MNXR96486

Genes: NZ_AP017367_1_1742172_1741045, NZ_AP017367_1_739502_742768, NZ_AP017367_1_292109_293479, NZ_AP017367_1_1398239_1399429, NZ_AP017367_1_4855117_4853894